Fatty Acid Metabolism in an organism or community that the file does not name
Subsystem of SRR9219929.asm1 (Gibbons-Lab/2021_microbiome_course_data), a genome-scale metabolic model of an organism or community that the file does not name. It holds 16 reactions and 3 genes.
The model file names no subsystems; reactions are grouped by the subsystem or pathway that their identifiers have in BiGG, VMH, KEGG or MetaCyc, so a group may be only a fragment of its pathway.

1. Fatty acid  CoA ligase  tetradecenoate, EC 6.2.1.3
   ATP + Coenzyme A + Tetradecenoate (n-C14:1) → AMP + Diphosphate + Tetradecenoyl-CoA (n-C14:1CoA)  (cytosol)
   Genes: k141_27_8

2. Fatty acid  CoA ligase  hexanoate
   ATP + Coenzyme A + Hexanoate (n-C6:0) → AMP + Hexanoyl-CoA (n-C6:0CoA) + Diphosphate  (cytosol)
   Genes: k141_27_8

3. Malonyl-CoA Decarboxylase cytoplasmic, EC 4.1.1.9
   H+ + Malonyl CoA → Acetyl-CoA + CO2  (cytosol)
   Genes: k141_249_13

4. Fatty acid synthase  n C80   lumped reaction, EC 2.3.1.85
   Acetyl-CoA + 8 H+ + 3 Malonyl CoA + 6 Nicotinamide adenine dinucleotide phosphate - reduced → 3 CO2 + 4 Coenzyme A + 2 H2O + 6 Nicotinamide adenine dinucleotide phosphate + Octanoate (n-C8:0)  (cytosol)
   Genes: k141_121_18

5. Fatty acid synthase  n C100, EC 2.3.1.85
   3 H+ + Malonyl CoA + 2 Nicotinamide adenine dinucleotide phosphate - reduced + Octanoate (n-C8:0) → CO2 + Coenzyme A + Decanoate (n-C10:0) + H2O + 2 Nicotinamide adenine dinucleotide phosphate  (cytosol)
   Genes: k141_121_18

6. Fatty acid synthase  n C120, EC 2.3.1.85
   Decanoate (n-C10:0) + 3 H+ + Malonyl CoA + 2 Nicotinamide adenine dinucleotide phosphate - reduced → CO2 + Coenzyme A + Dodecanoate (n-C12:0) + H2O + 2 Nicotinamide adenine dinucleotide phosphate  (cytosol)
   Genes: k141_121_18

7. Fatty acid synthase  n C140, EC 2.3.1.85
   Dodecanoate (n-C12:0) + 3 H+ + Malonyl CoA + 2 Nicotinamide adenine dinucleotide phosphate - reduced → CO2 + Coenzyme A + H2O + 2 Nicotinamide adenine dinucleotide phosphate + Tetradecanoate (n-C14:0)  (cytosol)
   Genes: k141_121_18

8. Fatty acid synthase  n C160, EC 2.3.1.85
   3 H+ + Malonyl CoA + 2 Nicotinamide adenine dinucleotide phosphate - reduced + Tetradecanoate (n-C14:0) → CO2 + Coenzyme A + H2O + Hexadecanoate (n-C16:0) + 2 Nicotinamide adenine dinucleotide phosphate  (cytosol)
   Genes: k141_121_18

9. Fatty acid synthase  n C180, EC 2.3.1.85
   3 H+ + Hexadecanoate (n-C16:0) + Malonyl CoA + 2 Nicotinamide adenine dinucleotide phosphate - reduced → CO2 + Coenzyme A + H2O + 2 Nicotinamide adenine dinucleotide phosphate + Octadecanoate (n-C18:0)  (cytosol)
   Genes: k141_121_18

10. Fatty acid oxidation (octadecanoate)
   ATP + 9 Coenzyme A + 8 Flavin adenine dinucleotide oxidized + 8 H2O + 8 Nicotinamide adenine dinucleotide + Octadecanoate (n-C18:0) → 9 Acetyl-CoA + AMP + 8 Flavin adenine dinucleotide reduced + 8 H+ + 8 Nicotinamide adenine dinucleotide - reduced + Diphosphate  (cytosol)

11. Fatty acid synthase  n C181
   4 H+ + Hexadecanoate (n-C16:0) + Malonyl CoA + 3 Nicotinamide adenine dinucleotide phosphate - reduced + O2 → CO2 + Coenzyme A + 3 H2O + 3 Nicotinamide adenine dinucleotide phosphate + Octadecenoate (n-C18:1)  (cytosol)
   Genes: k141_121_18

12. Fatty acid synthase  n C161
   4 H+ + Malonyl CoA + 3 Nicotinamide adenine dinucleotide phosphate - reduced + O2 + Tetradecanoate (n-C14:0) → CO2 + Coenzyme A + 3 H2O + Hexadecenoate (n-C16:1) + 3 Nicotinamide adenine dinucleotide phosphate  (cytosol)
   Genes: k141_121_18

13. FAO11
   ATP + 8 Coenzyme A + 6 Flavin adenine dinucleotide oxidized + 7 H2O + Hexadecenoate (n-C16:1) + 7 Nicotinamide adenine dinucleotide → 8 Acetyl-CoA + AMP + 6 Flavin adenine dinucleotide reduced + 7 H+ + 7 Nicotinamide adenine dinucleotide - reduced + Diphosphate  (cytosol)

14. Long-Chain-Fatty-Acid Coenzyme A Ligase
   ATP + Coenzyme A + Dodecanoate (n-C12:0) → AMP + Dodecanoyl-CoA (n-C12:0CoA) + Diphosphate  (cytosol)
   Genes: k141_27_8

15. Fatty acid CoA thioesterase  pentanoate
   H2O + Pentanoyl-CoA → Coenzyme A + H+ + Pentanoate  (cytosol)

16. Fatty acid  CoA ligase  pentanoate
   ATP + Coenzyme A + Pentanoate → AMP + Diphosphate + Pentanoyl-CoA  (cytosol)
   Genes: k141_27_8

Genes: k141_27_8, k141_121_18, k141_249_13